The Consensus Genome-Scale Metabolic Model of Yeast (hongzhonglu/digital_cell_course): Transport [er, g]
Organism: Saccharomyces cerevisiae S288C
40 reactions.

- ceramide-2' (C24) [endoplasmic reticulum] ⇌ ceramide-2' (C24) [Golgi]. ceramide-2' (sphinganine:n-C24:0OH) transport, no gene assigned. PMID 12484746.
- ceramide-2' (C26) [endoplasmic reticulum] ⇌ ceramide-2' (C26) [Golgi]. ceramide-2' (sphinganine:n-C26:0OH) transport, no gene assigned. PMID 12484746.
- ceramide-3 (C24) [endoplasmic reticulum] ⇌ ceramide-3 (C24) [Golgi]. ceramide-3 (Phytosphingosine:n-C24:0OH) transport, no gene assigned. PMID 12484746.
- ceramide-3 (C26) [endoplasmic reticulum] ⇌ ceramide-3 (C26) [Golgi]. ceramide-3 (Phytosphingosine:n-C26:0OH) transport, no gene assigned. PMID 12484746.
- ceramide-1 (C24) [Golgi] ⇌ ceramide-1 (C24) [endoplasmic reticulum]. ceramide transport, no gene assigned.
- ceramide-2 (C24) [Golgi] ⇌ ceramide-2 (C24) [endoplasmic reticulum]. ceramide transport, no gene assigned.
- ceramide-4 (C24) [Golgi] ⇌ ceramide-4 (C24) [endoplasmic reticulum]. ceramide transport, no gene assigned.
- ceramide-1 (C26) [Golgi] ⇌ ceramide-1 (C26) [endoplasmic reticulum]. ceramide transport, no gene assigned.
- ceramide-2 (C26) [Golgi] ⇌ ceramide-2 (C26) [endoplasmic reticulum]. ceramide transport, no gene assigned.
- ceramide-4 (C26) [Golgi] ⇌ ceramide-4 (C26) [endoplasmic reticulum]. ceramide transport, no gene assigned.
- inositol-P-ceramide A (C24) [Golgi] ⇌ inositol-P-ceramide A (C24) [endoplasmic reticulum]. IPC transport, no gene assigned.
- inositol-P-ceramide B (C24) [Golgi] ⇌ inositol-P-ceramide B (C24) [endoplasmic reticulum]. IPC transport, no gene assigned.
- inositol-P-ceramide B' (C24) [Golgi] ⇌ inositol-P-ceramide B' (C24) [endoplasmic reticulum]. IPC transport, no gene assigned.
- inositol-P-ceramide C (C24) [Golgi] ⇌ inositol-P-ceramide C (C24) [endoplasmic reticulum]. IPC transport, no gene assigned.
- inositol-P-ceramide D (C24) [Golgi] ⇌ inositol-P-ceramide D (C24) [endoplasmic reticulum]. IPC transport, no gene assigned.
- inositol-P-ceramide A (C26) [Golgi] ⇌ inositol-P-ceramide A (C26) [endoplasmic reticulum]. IPC transport, no gene assigned.
- inositol-P-ceramide B (C26) [Golgi] ⇌ inositol-P-ceramide B (C26) [endoplasmic reticulum]. IPC transport, no gene assigned.
- inositol-P-ceramide B' (C26) [Golgi] ⇌ inositol-P-ceramide B' (C26) [endoplasmic reticulum]. IPC transport, no gene assigned.
- inositol-P-ceramide C (C26) [Golgi] ⇌ inositol-P-ceramide C (C26) [endoplasmic reticulum]. IPC transport, no gene assigned.
- inositol-P-ceramide D (C26) [Golgi] ⇌ inositol-P-ceramide D (C26) [endoplasmic reticulum]. IPC transport, no gene assigned.
- inositol phosphomannosylinositol phosphoceramide A (C24) [Golgi] ⇌ inositol phosphomannosylinositol phosphoceramide A (C24) [endoplasmic reticulum]. M(IP)2C transport, no gene assigned.
- inositol phosphomannosylinositol phosphoceramide B (C24) [Golgi] ⇌ inositol phosphomannosylinositol phosphoceramide B (C24) [endoplasmic reticulum]. M(IP)2C transport, no gene assigned.
- inositol phosphomannosylinositol phosphoceramide B' (C24) [Golgi] ⇌ inositol phosphomannosylinositol phosphoceramide B' (C24) [endoplasmic reticulum]. M(IP)2C transport, no gene assigned.
- inositol phosphomannosylinositol phosphoceramide C (C24) [Golgi] ⇌ inositol phosphomannosylinositol phosphoceramide C (C24) [endoplasmic reticulum]. M(IP)2C transport, no gene assigned.
- inositol phosphomannosylinositol phosphoceramide D (C24) [Golgi] ⇌ inositol phosphomannosylinositol phosphoceramide D (C24) [endoplasmic reticulum]. M(IP)2C transport, no gene assigned.
- inositol phosphomannosylinositol phosphoceramide A (C26) [Golgi] ⇌ inositol phosphomannosylinositol phosphoceramide A (C26) [endoplasmic reticulum]. M(IP)2C transport, no gene assigned.
- inositol phosphomannosylinositol phosphoceramide B (C26) [Golgi] ⇌ inositol phosphomannosylinositol phosphoceramide B (C26) [endoplasmic reticulum]. M(IP)2C transport, no gene assigned.
- inositol phosphomannosylinositol phosphoceramide B' (C26) [Golgi] ⇌ inositol phosphomannosylinositol phosphoceramide B' (C26) [endoplasmic reticulum]. M(IP)2C transport, no gene assigned.
- inositol phosphomannosylinositol phosphoceramide C (C26) [Golgi] ⇌ inositol phosphomannosylinositol phosphoceramide C (C26) [endoplasmic reticulum]. M(IP)2C transport, no gene assigned.
- inositol phosphomannosylinositol phosphoceramide D (C26) [Golgi] ⇌ inositol phosphomannosylinositol phosphoceramide D (C26) [endoplasmic reticulum]. M(IP)2C transport, no gene assigned.
- mannosylinositol phosphorylceramide A (C24) [Golgi] ⇌ mannosylinositol phosphorylceramide A (C24) [endoplasmic reticulum]. MIPC transport, no gene assigned.
- mannosylinositol phosphorylceramide B (C24) [Golgi] ⇌ mannosylinositol phosphorylceramide B (C24) [endoplasmic reticulum]. MIPC transport, no gene assigned.
- mannosylinositol phosphorylceramide B' (C24) [Golgi] ⇌ mannosylinositol phosphorylceramide B' (C24) [endoplasmic reticulum]. MIPC transport, no gene assigned.
- mannosylinositol phosphorylceramide C (C24) [Golgi] ⇌ mannosylinositol phosphorylceramide C (C24) [endoplasmic reticulum]. MIPC transport, no gene assigned.
- mannosylinositol phosphorylceramide D (C24) [Golgi] ⇌ mannosylinositol phosphorylceramide D (C24) [endoplasmic reticulum]. MIPC transport, no gene assigned.
- mannosylinositol phosphorylceramide A (C26) [Golgi] ⇌ mannosylinositol phosphorylceramide A (C26) [endoplasmic reticulum]. MIPC transport, no gene assigned.
- mannosylinositol phosphorylceramide B (C26) [Golgi] ⇌ mannosylinositol phosphorylceramide B (C26) [endoplasmic reticulum]. MIPC transport, no gene assigned.
- mannosylinositol phosphorylceramide B' (C26) [Golgi] ⇌ mannosylinositol phosphorylceramide B' (C26) [endoplasmic reticulum]. MIPC transport, no gene assigned.
- mannosylinositol phosphorylceramide C (C26) [Golgi] ⇌ mannosylinositol phosphorylceramide C (C26) [endoplasmic reticulum]. MIPC transport, no gene assigned.
- mannosylinositol phosphorylceramide D (C26) [Golgi] ⇌ mannosylinositol phosphorylceramide D (C26) [endoplasmic reticulum]. MIPC transport, no gene assigned.